A KEGG organism pathway
Organism: Capnocytophaga sp. ARDL2 (Prokaryotes > Bacteria > Bacteroidota > Capnocytophaga)
Genes are placed on KEGG's reference pathway by orthology. The organism may not use every step.
Only part of this genome's gene assignments is listed here.

Reactions:
  3-Hydroxypimeloyl-CoA => 3-Oxopimeloyl-CoA. 3-Hydroxypimeloyl-CoA + NAD+ <=> 3-Oxopimeloyl-CoA + NADH + H+ (R05305, EC 1.1.1.35). Catalysed by 3-hydroxyacyl-CoA dehydrogenase: AB4865_08230.

Name of this pathway: Benzoate degradation - Capnocytophaga sp. ARDL2
KEGG pathway capa00362
Class: Metabolism > Xenobiotics biodegradation and metabolism
